KBase model GCF_001027545.1: genome-scale metabolic model of Endomicrobium proavitum

The model has 853 reactions, 852 metabolites and 429 genes. Metabolites by compartment: cytosol 781, extracellular space 71.
The model file names no subsystems; reactions are grouped by the subsystem or pathway that their identifiers have in BiGG, VMH, KEGG or MetaCyc, so a group may be only a fragment of its pathway.

Subsystems (reactions, genes):
- Reactions with no subsystem: 198, 144
- Exchange and demand reactions: 73, 0
- Glycerophospholipid metabolism: 51, 9
- Transport: 42, 16
- Purine metabolism: 35, 22
- Pyrimidine metabolism: 33, 24
- Fatty acid biosynthesis: 22, 12
- Transport, Inner Membrane: 21, 6
- Phenylalanine, tyrosine and tryptophan biosynthesis: 19, 17
- Lipopolysaccharide biosynthesis: 18, 13
- Porphyrin and chlorophyll metabolism: 17, 3
- Glycine, serine and threonine metabolism: 14, 15
- Glycolysis / Gluconeogenesis: 14, 13
- Folate biosynthesis: 13, 6
- Arginine and proline metabolism: 12, 9
- Terpenoid backbone biosynthesis: 12, 7
- Pantothenate and CoA biosynthesis: 11, 10
- Ubiquinone and other terpenoid-quinone biosynthesis: 11, 4
- Cysteine and methionine metabolism: 10, 10
- Histidine metabolism: 10, 8
- Alanine, aspartate and glutamate metabolism: 10, 12
- Nicotinate and nicotinamide metabolism: 10, 7
- Lipopolysaccharide Biosynthesis / Recycling: 10, 0
- Riboflavin metabolism: 9, 5
- Valine, leucine and isoleucine biosynthesis: 8, 6
- Oxidative Phosphorylation: 7, 2
- Peptidoglycan biosynthesis: 7, 3
- Amino sugar and nucleotide sugar metabolism: 7, 10
- Lysine biosynthesis: 7, 4
- Cofactor and Prosthetic Group Biosynthesis: 6, 4
- Streptomycin biosynthesis: 6, 6
- One carbon pool by folate: 6, 3
- Inorganic Ion Transport and Metabolism: 6, 12
- Pentose phosphate pathway: 6, 6
- Vitamin B6 metabolism: 5, 4
- Thiamine metabolism: 5, 5
- Nitrogen metabolism: 5, 2
- Citrate cycle (TCA cycle): 5, 5
- Glyoxylate and dicarboxylate metabolism: 5, 3
- Pyruvate metabolism: 5, 4
- Transport, extracellular: 3, 2
- Fructose and mannose metabolism: 3, 3
- Valine, leucine and isoleucine degradation: 3, 1
- Galactose metabolism: 3, 9
- Starch and sucrose metabolism: 3, 5
- D-Glutamine and D-glutamate metabolism: 3, 3
- Methane metabolism: 2, 2
- Taurine and hypotaurine metabolism: 2, 2
- Inositol phosphate metabolism: 2, 1
- Carbon fixation in photosynthetic organisms: 2, 3
- superpathway of chorismate metabolism: 2, 1
- Lysine degradation: 2, 1
- Propanoate metabolism: 2, 2
- Lipid A-core biosynthesis (E. coli K-12): 2, 1
- Glutathione metabolism: 2, 2
- D-Alanine metabolism: 2, 1
- beta-Alanine metabolism: 2, 2
- long-chain fatty acid activation: 2, 2
- Fatty Acid Degradation: 2, 0
- S-adenosyl-L-methionine cycle I: 1, 1
- superpathway of (Kdo)2-lipid A biosynthesis: 1, 1
- Methionine Metabolism: 1, 1
- Cysteine Metabolism: 1, 1
- Transport, Vacuolar: 1, 0
- Purine and Pyrimidine Biosynthesis: 1, 2
- superpathway of phospholipid biosynthesis I (bacteria): 1, 2
- Peptidoglycan Metabolism: 1, 1
- Naphthalene degradation: 1, 1
- Lipoic acid metabolism: 1, 1
- Oxidoreduction of electron transfer metabolites: 1, 5
- rubber biosynthesis: 1, 1
- ATP biosynthesis: 1, 3
- Butanoate metabolism: 1, 2
- enterobacterial common antigen biosynthesis: 1, 1
- Central Metabolism: 1, 4
- Channel-type facilitator: 1, 2
- Biosynthesis of siderophore group nonribosomal peptides: 1, 1
- Nucleotide Metabolism: 1, 1
- Aminobenzoate degradation: 1, 1
- superpathway of histidine, purine, and pyrimidine biosynthesis: 1, 2
- Biotin metabolism: 1, 1
- Transport, Outer Membrane Porin: 1, 1
- sedoheptulose bisphosphate bypass: 1, 1
- Fatty acid activation: 1, 2
- Phenylalanine metabolism: 1, 1
- Threonine and Lysine Metabolism: 1, 0
- L-leucine degradation I: 1, 0
- Glycerolipid metabolism: 1, 0
- Fatty Acid Metabolism: 1, 0
- Toluene degradation: 1, 0
- L-isoleucine degradation I: 1, 0
- trehalose degradation III: 1, 0
- L-lysine biosynthesis I: 1, 0
- Valine, leucine, and isoleucine metabolism: 1, 0
- trehalose biosynthesis I: 1, 0
- Alternate Carbon Metabolism: 1, 0
- Teichoic acid biosynthesis: 1, 0

Biomass reaction GramNegativeBiomass auto biomass: 35.5403 H2O + 40.1102 ATP + 0.00309647 NAD + 0.00309647 NADP + 0.00309647 CoA + 0.00309647 FAD + 0.00309647 Pyridoxal phosphate + 0.00309647 S-Adenosyl-L-methionine + 0.219088 L-Glutamate + 0.00309647 Heme + 0.00309647 Mn2+ + 0.50987 Glycine + 0.00309647 Zn2+ + 0.427934 L-Alanine + 0.135407 GTP + 0.285438 L-Lysine + 0.200831 L-Aspartate + 0.00309647 GSH + 0.00309647 Sulfate + 0.246697 L-Arginine + 0.0841036 CTP + 0.219088 L-Glutamine + 0.179456 L-Serine + 0.00309647 TPP + 0.00309647 Cu2+ + 0.127801 L-Methionine + 0.0908319 UTP + 0.00309647 Ca2+ + 0.0472019 L-Tryptophan + 0.154519 L-Phenylalanine + 0.120677 L-Tyrosine + 0.0761465 L-Cysteine + 0.00309647 Tetrahydrofolate + 0.00309647 Cl- + 0.375389 L-Leucine + 0.0194512 dATP + 0.00309647 Putrescine + 0.0792636 L-Histidine + 0.184355 L-Proline + 0.200831 L-Asparagine + 0.00309647 Co2+ + 0.352233 L-Valine + 0.211073 L-Threonine + 0.00309647 Calomide + 0.00309647 10-Formyltetrahydrofolate + 0.00309647 K+ + 0.00309647 Riboflavin + 0.0125936 dGTP + 0.00309647 Mg + 0.00309647 Spermidine + 0.241799 L-Isoleucine + 0.00309647 5-Methyltetrahydrofolate + 0.0125936 dCTP + 0.0194512 TTP + 0.00309647 Siroheme + 0.0250106 Bactoprenyl diphosphate + 0.00309647 Fe2+ + 0.00309647 fe3 + 0.00309647 ACP + 0.00309647 2-Demethylmenaquinone 8 + 0.0250106 core oligosaccharide lipid A + 0.00309647 Menaquinone 8 + 0.010648 phosphatidylethanolamine dioctadecanoyl + 0.010648 Phosphatidylglycerol dioctadecanoyl + 0.00309647 Ubiquinone-8 + 0.0250106 Peptidoglycan polymer (n subunits) + 0.010648 Diisoheptadecanoylphosphatidylethanolamine + 0.010648 Dianteisoheptadecanoylphosphatidylethanolamine + 0.010648 Diisoheptadecanoylphosphatidylglycerol + 0.010648 Dianteisoheptadecanoylphosphatidylglycerol + 0.010648 Stearoylcardiolipin (B. subtilis) + 0.010648 Isoheptadecanoylcardiolipin (B. subtilis) + 0.010648 Anteisoheptadecanoylcardiolipin (B. subtilis) + Protein biosynthesis + DNA replication + RNA transcription => 40 ADP + 39.9969 Phosphate + 0.484608 PPi + 40 H+ + 0.00309647 Dimethylbenzimidazole + 0.00309647 Cobinamide + Biomass + 0.00309647 apo-ACP + 0.0250106 Peptidoglycan polymer (n-1 subunits)